Pseudomonas_aeruginosa_RMI_SEED_model (liaochen1988/Source_code_for_Pseudomonas_Metabolomics_Paper): Tryptophan metabolism
Organism: Pseudomonas aeruginosa
10 reactions and 9 genes.
The model file names no subsystems; reactions are grouped by the subsystem or pathway that their identifiers have in BiGG, VMH, KEGG or MetaCyc, so a group may be only a fragment of its pathway.

- CO2 + 5-Hydroxykynurenamine <-> H+ + 5-Hydroxykynurenine in the cytosol_0. 5-Hydroxykynurenamine decarboxy-lyase (EC 4.1.1.28), encoded by fig|287.6626.peg.1369.
- H2O + 3-Hydroxy-L-kynurenine -> L-Alanine + H+ + 3-Hydroxyanthranilate in the cytosol_0. 3-Hydroxy-L-kynurenine hydrolase (EC 3.7.1.3), encoded by fig|287.6626.peg.3960.
- L-Tryptophan + H+ -> CO2 + Tryptamine in the cytosol_0. L-Tryptophan decarboxy-lyase (EC 4.1.1.105, 4.1.1.28), encoded by fig|287.6626.peg.1369.
- H2O + NADP + 5-(2'-Formylethyl)-4,6-dihydroxypicolinate <-> NADPH + 2 H+ + 5-(2'-Carboxyethyl)-4,6-dihydroxypicolinate in the cytosol_0. rxn03366 (EC 1.2.1.-), encoded by fig|287.6626.peg.2013.
- H2O + NAD + 5-(2'-Formylethyl)-4,6-dihydroxypicolinate <-> NADH + 2 H+ + 5-(2'-Carboxyethyl)-4,6-dihydroxypicolinate in the cytosol_0. rxn03365 (EC 1.2.1.-), encoded by fig|287.6626.peg.2013.
- NAD + CoA + H+ + 2-Oxoadipate <-> NADH + CO2 + Glutaryl-CoA in the cytosol_0. 2 oxoadipate dehydrogenase complex (EC 1.2.4.2, 1.8.1.4, 2.3.1.61), encoded by fig|287.6626.peg.6217.
- H+ + 5-Hydroxy-L-tryptophan <-> CO2 + Serotonin in the cytosol_0. 5-Hydroxy-L-tryptophan decarboxy-lyase (EC 4.1.1.28), encoded by fig|287.6626.peg.1369.
- H2O + Indole-3-acetamide -> NH3 + Indoleacetate in the cytosol_0. Indole-3-acetamide amidohydrolase (EC 3.5.1.4), encoded by fig|287.6626.peg.1533 or fig|287.6626.peg.1251 or fig|287.6626.peg.1759.
- O2 + L-Tryptophan -> N-Formylkynurenine in the cytosol_0. L-tryptophan:oxygen 2,3-oxidoreductase (decyclizing) (EC 1.13.11.11, 1.13.11.52), encoded by fig|287.6626.peg.2809 or fig|287.6626.peg.2809.
- H2O + N-Formylkynurenine <-> Formate + H+ + L-Kynurenine in the cytosol_0. N-Formyl-L-kynurenine amidohydrolase (EC 3.5.1.9), encoded by fig|287.6626.peg.3959.